One subsystem of M_xanthus_V4_efflux_P_B_subtilis (BondonMickael/M_xanthus-E_coli-Predation), a genome-scale metabolic model of an organism or community that the file does not name: 8 reactions and 15 genes.
The model file names no subsystems; reactions are grouped by the subsystem or pathway that their identifiers have in BiGG, VMH, KEGG or MetaCyc, so a group may be only a fragment of its pathway.

1. 3-oxo-glutaryl-[acp] methyl ester synthase [c]
   Malonyl-acp-methyl-ester + H+ + Malonyl-acyl-carrierprotein- <=> 3-Ketoglutaryl-ACP-methyl-ester + ACP + CO2  (cytosol)
   Genes: (MXAN_6401 and MXAN_4768 and MXAN_6395 and MXAN_5868 and MXAN_6400 and MXAN_2476 and MXAN_6396) or (MXAN_1814 and MXAN_2097)

2. 3-oxo-glutaryl-[acp] methyl ester reductase, EC 1.1.1.100
   3-Ketoglutaryl-ACP-methyl-ester + H+ + NADPH <=> 3-Hydroxyglutaryl-ACP-methyl-ester + NADP  (cytosol)
   Genes: MXAN_4770

3. RXN-11477, EC 4.2.1.59
   3-Hydroxyglutaryl-ACP-methyl-ester => Enoylglutaryl-ACP-methyl-esters + H2O  (cytosol)
   Genes: MXAN_6393 and MXAN_4725 and MXAN_6397

4. RXN-11478, EC 1.3.1.10
   Enoylglutaryl-ACP-methyl-esters + H+ + NADPH <=> Glutaryl-ACP-methyl-esters + NADP  (cytosol)
   Genes: MXAN_6034

5. 3-oxo-pimeloyl-[acp] methyl ester reductase, EC 1.1.1.100
   3-Ketopimeloyl-ACP-methyl-esters + H+ + NADPH <=> 3-hydroxypimeloyl-ACP-methyl-esters + NADP  (cytosol)
   Genes: MXAN_4770 or MXAN_4770

6. RXN-11481, EC 4.2.1.59
   3-hydroxypimeloyl-ACP-methyl-esters => Enoylpimeloyl-ACP-methyl-esters + H2O  (cytosol)
   Genes: MXAN_6393 and MXAN_4725 and MXAN_6397

7. RXN-11482, EC 1.3.1.10
   Enoylpimeloyl-ACP-methyl-esters + H+ + NADPH <=> Pimelyl-[acyl-carrier protein] methyl ester + NADP  (cytosol)
   Genes: MXAN_6034

8. biotin synthase [c], EC 2.8.1.6
   2 S-Adenosyl-L-methionine + L-Cysteine + Dethiobiotin => L-Alanine + BIOT + 2 5'-Deoxyadenosine + 2 L-Methionine  (cytosol)
   Genes: MXAN_1257

Genes: MXAN_4770, MXAN_6401, MXAN_4768, MXAN_6395, MXAN_5868, MXAN_6400, MXAN_2476, MXAN_6396, MXAN_1814, MXAN_2097, MXAN_6393, MXAN_4725, MXAN_6397, MXAN_6034, MXAN_1257

Subsystem: biotin biosynthesis I